Organism: Saccharomyces cerevisiae
Category: Metabolic

Description:
The biosynthesis of cardiolipin (CL) begins in the endoplasmic reticulum. Glycerone phosphate interacts with an NADPH resulting in the release of NADP and glycerol 3-phosphate. Glycerol 3-phosphate reacts with glycerol-3-phosphate O-acyltransferase resulting in the release of 1-acyl-sn-glycerol 3-phosphate (lysophosphatidic acid or LysoPA). The resulting compound reacts with an acyl-CoA via lysophosphatidate acyltransferase, resulting in the release of a phosphatidic acid (PA or 1,2-diacyl-sn-glycerol 3-phosphate). Phosphatidic acid is transported to the mitochondrial outer membrane. Once in, it gets transported into the mitochondrial inner membrane. The phosphatidic acid reacts with cytidine triphosphate through a phosphatidate cytidyltransferase resulting in the release of a CDP-diacylglycerol (CDP-DG). The resulting compound reacts with a glycerol 3-phosphate through a CDP-diacylglycerol-glycerol-3-phosphate 3-phosphatidyltransferase resulting in the release of cytidine monophosphate and phosphatidylglycerophosphate (PGP). PGP reacts with phosphatidylglycerophosphatase GEP4 resulting in the release of phosphatidylglycerol (PG). PG reacts with a CDP-DG through a cardiolipin synthase resulting in the release of CL and cytidine monophosphate. Cardiolipin remodelling begins with the removal of an acyl chain to form 1-monolysocardiolipin (1-MLCL) via the lipase Cld1p. This is followed by the enzyme Taz1p transferring an acyl chain from a phospholipid (e.g. phosphatidylcholine) to reform cardiolipin.

Reactions and transport:
1. Hydrogen Ion + Glycerone phosphate + NADPH => NADP + Glycerol 3-phosphate
2. (2E)-Hexadecenoyl-CoA + Glycerol 3-phosphate => Coenzyme A + 1-palmitoylglycerol 3-phosphate; catalyst: Glycerol-3-phosphate O-acyltransferase (GPT2, SCT1)
3. Palmityl-CoA + 1-palmitoylglycerol 3-phosphate => Coenzyme A + PA(10:0/16:1(11Z)); catalyst: oleoyl-CoA: lysophosphatidate acyltransferase (LOA1, ALE1, TGL4, SLC1, TGL5)
4. Transport: PA(10:0/16:1(11Z)) [Endoplasmic Reticulum] => PA(10:0/16:1(11Z)) [Mitochondrial Outer Membrane]; transporter: ERMES COMPLEX (MMM1, MDM12, MDM10, MDM34)
5. Transport: PA(10:0/16:1(11Z)) [Mitochondrial Outer Membrane] => PA(10:0/16:1(11Z)) [Inner Membrane]; transporter: Ups1/Mdm35p heterodimer (UPS1, MDM35)
6. PA(10:0/16:1(11Z)) + Cytidine triphosphate + Hydrogen Ion => Pyrophosphate + CDP-DG(10:0/16:1(11Z)); catalyst: Phosphatidate cytidylyltransferase (CDS1, TAM41); EC 2.7.7.41
7. CDP-DG(10:0/16:1(11Z)) + Glycerol 3-phosphate => Cytidine monophosphate + PGP(16:0/16:0) + Hydrogen Ion; catalyst: CDP-diacylglycerol--glycerol-3-phosphate 3-phosphatidyltransferase (PGS1); EC 2.7.8.5
8. Water + PGP(16:0/16:0) => PG(16:0/16:0) + Phosphate; catalyst: Phosphatidylglycerophosphatase GEP4, mitochondrial (GEP4); EC 3.1.3.27
9. PG(16:0/16:0) + CDP-DG(20:1(13Z)/20:1(13Z)) => Cytidine monophosphate + Hydrogen Ion + CL(10:0/16:1(11Z)/20:1(13Z)/20:1(13Z)); catalyst: Cardiolipin synthase (CMP-forming) (CRD1); EC 2.7.8.41
10. CL(10:0/16:1(11Z)/20:1(13Z)/20:1(13Z)) => CL(10:0/16:1(11Z)/20:1(13Z)/20:1(13Z)) (the change is not specified)
11. CL(10:0/16:1(11Z)/20:1(13Z)/20:1(13Z)) => 1-MLCL(0:0/16:0/16:0/16:0); catalyst: lipase Cldp1 (CENPK1137D_3078)
12. 1-MLCL(0:0/16:0/16:0/16:0) => 2-MLCL(16:0/16:0/16:0/0:0)
13. 2-MLCL(16:0/16:0/16:0/0:0) => 2-MLCL(16:0/16:0/16:0/0:0) (the change is not specified)
14. 2-MLCL(16:0/16:0/16:0/0:0) => CL(10:0/16:1(11Z)/20:1(13Z)/20:1(13Z)); catalyst: transacylase Taz1p (CENPK1137D_1833)

Proteins:
Glycerol-3-phosphate O-acyltransferase 2 (GPT2, P36148); Glycerol-3-phosphate O-acyltransferase 1 (SCT1, P32784); acyl-CoA:lyso-phospholipid acyltransferase (ALE1, Q08548); Probable 1-acyl-sn-glycerol-3-phosphate acyltransferase (SLC1, P33333); Lipase 4 (TGL4, P36165); Lysophosphatidic acid:oleoyl-CoA acyltransferase 1 (LOA1, Q06508); Lipase 5 (TGL5, Q12043); CDP-diacylglycerol--glycerol-3-phosphate 3-phosphatidyltransferase (PGS1, P25578); Phosphatidate cytidylyltransferase, mitochondrial (TAM41, P53230); Phosphatidylglycerophosphatase GEP4, mitochondrial (GEP4, P38812); Protein UPS1, mitochondrial (UPS1, Q05776); Mitochondrial distribution and morphology protein 34 (MDM34, P53083); Phosphatidate cytidylyltransferase (CDS1, P38221); Mitochondrial distribution and morphology protein 35 (MDM35, O60200); Maintenance of mitochondrial morphology protein 1 (MMM1, P41800); Mitochondrial distribution and morphology protein 10 (MDM10, P18409); Mitochondrial distribution and morphology protein 12 (MDM12, Q92328); Cardiolipin synthase (CMP-forming) (CRD1, Q07560); lipase Cldp1 (CENPK1137D_3078, N1P9W4); transacylase Taz1p (CENPK1137D_1833, N1NWI7)

Metabolites:
(2E)-Hexadecenoyl-CoA; 1-MLCL(0:0/16:0/16:0/16:0); 1-palmitoylglycerol 3-phosphate; 2-MLCL(16:0/16:0/16:0/0:0); CDP-DG(10:0/16:1(11Z)); CDP-DG(20:1(13Z)/20:1(13Z)); CL(10:0/16:1(11Z)/20:1(13Z)/20:1(13Z)); Coenzyme A; Cytidine monophosphate; Cytidine triphosphate; Glycerol 3-phosphate; Glycerone phosphate; Hydrogen Ion; NADP; NADPH; PA(10:0/16:1(11Z)); PG(16:0/16:0); PGP(16:0/16:0); Palmityl-CoA; Phosphate; Pyrophosphate; Water

Pathway: Cardiolipin Biosynthesis CL(10:0/16:1(11Z)/20:1(13Z)/20:1(13Z)) (SMP0004643, PW005441)